# Selenocompound metabolism - Hydrogenobaculum sp. HO
KEGG pathway hho00450
Organism: Hydrogenobaculum sp. HO (Prokaryotes > Bacteria > Aquificota > Hydrogenobaculum)
Projected from a reference pathway through KEGG orthologs, so not all of it need apply to this organism.
Class: Metabolism > Metabolism of other amino acids

Reactions
- Selenohomocysteine => L-Selenomethionine. Selenohomocysteine + 5-Methyltetrahydropteroyltri-L-glutamate <=> L-Selenomethionine + Tetrahydropteroyltri-L-glutamate (R09365, EC 2.1.1.14). Catalysed by 5-methyltetrahydropteroyltriglutamate--homocysteine methyltransferase: HydHO_1472.
- L-Selenomethionine => Selenomethionyl-tRNA(Met). ATP + L-Selenomethionine + tRNA(Met) <=> AMP + Diphosphate + Selenomethionyl-tRNA(Met) (R04773, EC 6.1.1.10). Catalysed by methionyl-tRNA synthetase: HydHO_0341.
- Selenite => Hydrogen selenide. Hydrogen selenide + 3 NADP+ + 3 H2O <=> Selenite + 3 NADPH + 5 H+ (R03596, EC 1.8.1.9). Catalysed by thioredoxin reductase (NADPH): HydHO_0611, HydHO_1432.
- Methylselenic acid => Methaneselenol. 2 NADPH + 2 H+ + Methylselenic acid <=> 2 NADP+ + 2 H2O + Methaneselenol (R09372, EC 1.8.1.9). Catalysed by thioredoxin reductase (NADPH): HydHO_0611, HydHO_1432.
